Glycerolipid metabolism - Chlamydia trachomatis RC-J/953
KEGG pathway cthj00561
Organism: Chlamydia trachomatis RC-J/953 (Prokaryotes > Bacteria > Chlamydiota > Chlamydia)
Projected from a reference pathway through KEGG orthologs, so not all of it need apply to this organism.
Class: Metabolism > Lipid metabolism

Triacylglycerol biosynthesis (module M00089, partly present):
1) sn-Glycerol 3-phosphate => 1-Acyl-sn-glycerol 3-phosphate. sn-Glycerol 3-phosphate + Acyl-CoA <=> 1-Acyl-sn-glycerol 3-phosphate + CoA (R00851, EC 2.3.1.15). Catalysed by glycerol-3-phosphate O-acyltransferase: CTRC953_04265.
2) 1-Acyl-sn-glycerol 3-phosphate => Phosphatidate. Phosphatidate + CoA <=> 1-Acyl-sn-glycerol 3-phosphate + Acyl-CoA (R02241, EC 2.3.1.51). Catalysed by 1-acyl-sn-glycerol-3-phosphate acyltransferase: CTRC953_02370, CTRC953_04090.
3) Phosphatidate => 1,2-Diacyl-sn-glycerol. Reaction R02239. No gene is listed for this step.
4) 1,2-Diacyl-sn-glycerol => Triacylglycerol. Reaction R02251. No gene is listed for this step.

Further reactions:
  Acyl-[acyl-carrier protein] => Acyl phosphate. Acyl-[acyl-carrier protein] + Orthophosphate <=> Acyl phosphate + Acyl-carrier protein (R12240, EC 2.3.1.274). Catalysed by phosphate acyltransferase: CTRC953_04290.
